Cardiolipin Biosynthesis CL(16:0/18:1(11Z)/18:1(9Z)/16:1(9Z)) (SMP0092644, PW093665)

Organism: Rattus norvegicus
Category: Metabolic

Reactions and transport:
1. NADH + Dihydroxyacetone phosphate + Hydrogen Ion => NAD + Glycerol 3-phosphate; catalyst: Glycerol-3-phosphate dehydrogenase [NAD(+)], cytoplasmic (Gpd1l)
2. Palmityl-CoA + Glycerol 3-phosphate => Coenzyme A + LPA(16:0/0:0); catalyst: Glycerol-3-phosphate acyltransferase 2, mitochondrial (Gpat2)
3. LPA(16:0/0:0) + cis-Vaccenoyl-CoA => Coenzyme A + PA(16:0/18:1(11Z)); catalyst: 1-acylglycerol-3-phosphate O-acyltransferase 1
4. Transport: PA(16:0/18:1(11Z)) [Mitochondrial Outer Membrane] => PA(16:0/18:1(11Z)) [Mitochondrial Inner Membrane]
5. Cytidine triphosphate + PA(16:0/18:1(11Z)) => CDP-DG(16:0/18:1(11Z)) + Pyrophosphate; catalyst: Phosphatidate cytidylyltransferase (Cds2); EC 2.7.7.41
6. CDP-DG(16:0/18:1(11Z)) + Glycerol 3-phosphate => Cytidine monophosphate + PGP(16:0/18:1(11Z)); catalyst: CDP-diacylglycerol--glycerol-3-phosphate 3-phosphatidyltransferase (Pgs1); EC 2.7.8.5
7. Water + PGP(16:0/18:1(11Z)) => PG(16:0/18:1(11Z)) + Phosphate; catalyst: Phosphatidylglycerophosphatase and protein-tyrosine phosphatase 1 (Ptpmt1)
8. CDP-DG(18:1(9Z)/16:1(9Z)) + PG(16:0/18:1(11Z)) => Cytidine monophosphate + CL(16:0/18:1(11Z)/18:1(9Z)/16:1(9Z)); catalyst: Cardiolipin synthase (CMP-forming) (Crls1)

Linked pathways:
Glycolysis via Dihydroxyacetone phosphate

Proteins:
Phosphatidate cytidylyltransferase (Cds2, G3V8W2); Phosphatidylglycerophosphatase and protein-tyrosine phosphatase 1 (Ptpmt1, G3V7B6); CDP-diacylglycerol--glycerol-3-phosphate 3-phosphatidyltransferase (Pgs1, D4A5W8); Cardiolipin synthase (CMP-forming) (Crls1, Q5U2V5); Glycerol-3-phosphate dehydrogenase [NAD(+)] (Gpd1l, D3ZAP9); Glycerol-3-phosphate acyltransferase 2, mitochondrial (Gpat2, D3ZI76); 1-acylglycerol-3-phosphate O-acyltransferase 1

Metabolites:
CDP-DG(16:0/18:1(11Z)); CDP-DG(18:1(9Z)/16:1(9Z)); CL(16:0/18:1(11Z)/18:1(9Z)/16:1(9Z)); Coenzyme A; Cytidine monophosphate; Cytidine triphosphate; Dihydroxyacetone phosphate; Glycerol 3-phosphate; Hydrogen Ion; LPA(16:0/0:0); NAD; NADH; PA(16:0/18:1(11Z)); PG(16:0/18:1(11Z)); PGP(16:0/18:1(11Z)); Palmityl-CoA; Phosphate; Pyrophosphate; Water; cis-Vaccenoyl-CoA

Summary:
Cardiolipin (CL) is an important component of the inner mitochondrial membrane where it constitutes about 20% of the total lipid composition. It is essential for the optimal function of numerous enzymes that are involved in mitochondrial energy metabolism (Wikipedia). Cardiolipin biosynthesis occurs mainly in the mitochondria, but there also exists an alternative synthesis route for CDP-diacylglycerol that takes place in the endoplasmic reticulum. This second route may supplement this pathway. All membrane-localized enzymes are coloured dark green in the image. First, dihydroxyacetone phosphate (or glycerone phosphate) from glycolysis is used by the cytosolic enzyme glycerol-3-phosphate dehydrogenase [NAD(+)] to synthesize sn-glycerol 3-phosphate. Second, the mitochondrial outer membrane enzyme glycerol-3-phosphate acyltransferase esterifies an acyl-group to the sn-1 position of sn-glycerol 3-phosphate to form 1-acyl-sn-glycerol 3-phosphate (lysophosphatidic acid or LPA). Third, the enzyme 1-acyl-sn-glycerol-3-phosphate acyltransferase converts LPA into phosphatidic acid (PA or 1,2-diacyl-sn-glycerol 3-phosphate) by esterifying an acyl-group to the sn-2 position of the glycerol backbone. PA is then transferred to the inner mitochondrial membrane to continue cardiolipin synthesis. Fourth, magnesium-dependent phosphatidate cytidylyltransferase catalyzes the conversion of PA into CDP-diacylglycerol. Fifth, CDP-diacylglycerol--glycerol-3-phosphate 3-phosphatidyltransferase synthesizes phosphatidylglycerophosphate (PGP). Sixth, phosphatidylglycerophosphatase and protein-tyrosine phosphatase dephosphorylates PGP to form phosphatidylglycerol (PG). Last, cardiolipin synthase catalyzes the synthesis of cardiolipin by transferring a phosphatidyl group from a second CDP-diacylglycerol to PG. It requires a divalent metal cation cofactor.